One subsystem of Path2Models BMID000000142324, a genome-scale metabolic model of Borrelia garinii BgVir: 1 reaction and 1 gene.
The model assigns no subsystems; reactions are grouped by the KEGG pathway of their KEGG reaction, so a group may be only a fragment of its pathway. Arrows are two-way because the pipeline did not curate directions.

- CoA + acetoacetyl-CoA(4-) <-> 2 acetyl-CoA(4-) in the intracellular. Acetyl-CoA:acetyl-CoA C-acetyltransferase (EC 2.3.1.16, 2.3.1.9), encoded by KK9_RS00530.

Subsystem: Lysine degradation